lane121s003978_shovill (franciscozorrilla/soil_auxo): Methylglyoxal Metabolism
Organism: an organism or community that the file does not name
5 reactions and 6 genes.
The model file names no subsystems; reactions are grouped by the subsystem or pathway that their identifiers have in BiGG, VMH, KEGG or MetaCyc, so a group may be only a fragment of its pathway.

- Dihydroxyacetone phosphate -> Methylglyoxal + Phosphate in the cytosol. Methylglyoxal synthase (EC 4.2.3.3), encoded by contig00004_298 (can also be spontaneous).
- H+ + Methylglyoxal + Nicotinamide adenine dinucleotide phosphate - reduced -> Acetol cytosol + Nicotinamide adenine dinucleotide phosphate in the cytosol. Aldose reductase (methylglyoxal) (EC 1.1.1.-), encoded by contig00002_135 or contig00009_54.
- H+ + Methylglyoxal + Nicotinamide adenine dinucleotide phosphate - reduced -> L-Lactaldehyde + Nicotinamide adenine dinucleotide phosphate in the cytosol. L-Lactaldehyde:NADP+ 1-oxidoreductase (EC 1.1.1.283, 1.2.1.49), encoded by contig00036_14.
- Reduced glutathione + Methylglyoxal -> (R)-S-Lactoylglutathione in the cytosol. Lactoylglutathione lyase (EC 4.4.1.5), encoded by contig00036_20.
- H2O + (R)-S-Lactoylglutathione -> Reduced glutathione + H+ + D-Lactate in the cytosol. Hydroxyacylglutathione hydrolase (EC 3.1.2.6), encoded by contig00001_895.